One subsystem of AGORA2 Clostridium perfringens CPE str F4969, a genome-scale metabolic model of Clostridium perfringens CPE str F4969, version 2.01: 12 reactions and 14 genes.

- D-ribulose 5-phosphate(2-) => 3,4-dihydroxy-2-butanone 4-phosphate + Formate + proton in the cytosol. 3,4-Dihydroxy-2-butanone-4-phosphate synthase (EC 4.1.99.12), encoded by AC5_RS11405 and AC5_RS11405. MetaNetX MNXR26412.
- 4-(1-D-Ribitylamino)-5-aminouracil + 3,4-dihydroxy-2-butanone 4-phosphate => 6,7-Dimethyl-8-(1-D-ribityl)lumazine + 2 Water + hydrogenphosphate in the cytosol. riboflavin synthase (EC 2.5.1.9), encoded by AC5_RS11400 or WP_003469207.1. MetaNetX MNXR82301.
- 2 6,7-Dimethyl-8-(1-D-ribityl)lumazine => 4-(1-D-Ribitylamino)-5-aminouracil + Riboflavin in the cytosol. riboflavin synthase (EC 2.5.1.9), encoded by AC5_RS11410. MetaNetX MNXR84099.
- ATP + Riboflavin => ADP + FMN + proton in the cytosol. Riboflavin Kinase (EC 2.7.1.26), encoded by AC5_RS11165 and AC5_RS11165. KEGG R00549; MetaNetX MNXR103429.
- ATP + FMN + proton => Flavin adenine dinucleotide oxidized + Diphosphate in the cytosol. FMN Adenylyltransferase (EC 2.7.7.2), encoded by AC5_RS11165 and AC5_RS11165. Rhea 17240; KEGG R00161; MetaNetX MNXR95501.
- FMN + proton + Nicotinamide adenine dinucleotide - reduced => Reduced FMN + Nicotinamide adenine dinucleotide in the cytosol. FMN reductase (EC 1.5.1.29), encoded by WP_003453853.1. MetaNetX MNXR69003.
- GTP + 3 Water => 2,5-Diamino-6-hydroxy-4-(5-phosphoribosylamino)-pyrimidine + Formate + 2 proton + Diphosphate in the cytosol. GTP cyclohydrolase II (EC 3.5.4.25), encoded by AC5_RS11405. MetaNetX MNXR2835.
- 2,5-Diamino-6-hydroxy-4-(5-phosphoribosylamino)-pyrimidine + Water + proton => 5-Amino-6-(5-phosphoribosylamino)uracil + Ammonium in the cytosol. diaminohydroxyphosphoribosylaminopyrimidine deaminase (EC 3.5.4.26), encoded by AC5_RS11415 and AC5_RS11415. MetaNetX MNXR82287.
- 5-Amino-6-(5-phosphoribosylamino)uracil + proton + Nicotinamide adenine dinucleotide phosphate - reduced => 5-Amino-6-(5-phosphoribitylamino)uracil + Nicotinamide adenine dinucleotide phosphate in the cytosol. 5-amino-6-(5-phosphoribosylamino)uracil reductase (EC 1.1.1.193), encoded by AC5_RS11415 or AC5_RS11415. MetaNetX MNXR745.
- 5-Amino-6-(5-phosphoribitylamino)uracil + Water => 4-(1-D-Ribitylamino)-5-aminouracil + hydrogenphosphate in the cytosol. pyrimidine phosphatase (EC 3.1.3.-), no gene assigned. MetaNetX MNXR4352.
- ATP + GTP => AMP + Guanosine 3-diphosphate 5-triphosphate + proton in the cytosol. GTP diphosphokinase (EC 2.7.6.5), encoded by AC5_RS09460 or (WP_003453085.1 or AC5_RS06520 or I6G60_RS07325 [WP_003468035.1] or AC5_RS07915). MetaNetX MNXR69192.
- Water + NMN => hydrogenphosphate + N-Ribosylnicotinamide in the cytosol. 5-Nucleotidase (dTMP) (EC 3.1.3.35, 3.1.3.5, 3.1.3.89), encoded by AC5_RS09395 or AC5_RS09390. MetaNetX MNXR15016.

Subsystem: Vitamin B2 metabolism